A KEGG organism pathway
Organism: Paenibacillus polymyxa CR1 (Prokaryotes > Bacteria > Bacilli > Paenibacillus) (part 4 of 7)
Derived from the reference map by orthology, which does not show that the pathway is active here.

Reaction sequence 54 (genes listed for only part of it):
Step 9: Thiamin monophosphate <=> Thiamin diphosphate. Reaction R00617. No gene is listed for this step.

Reaction sequence 55 (genes listed for only part of it):
Step 1: Malonyl-[acyl-carrier protein] <=> Malonyl-[acp] methyl ester. Reaction R09543. No gene is listed for this step.
Step 2: Malonyl-[acp] methyl ester <=> 3-Ketoglutaryl-[acp] methyl ester. Malonyl-[acp] methyl ester + Malonyl-[acyl-carrier protein] <=> 3-Ketoglutaryl-[acp] methyl ester + CO2 + Acyl-carrier protein (R10115, EC 2.3.1.179). Catalysed by 3-oxoacyl-[acyl-carrier-protein] synthase II: X809_09455, X809_10030.
Step 3: 3-Ketoglutaryl-[acp] methyl ester <=> 3-Hydroxyglutaryl-[acp] methyl ester. 3-Ketoglutaryl-[acp] methyl ester + NADPH + H+ <=> 3-Hydroxyglutaryl-[acp] methyl ester + NADP+ (R10116, EC 1.1.1.100). Catalysed by 3-oxoacyl-[acyl-carrier protein] reductase: X809_10020, X809_10545, X809_11400, X809_28075, X809_29745, fabG, X809_41355, X809_41395.
Step 4: 3-Hydroxyglutaryl-[acp] methyl ester <=> Enoylglutaryl-[acp] methyl ester. 3-Hydroxyglutaryl-[acp] methyl ester <=> Enoylglutaryl-[acp] methyl ester + H2O (R10117, EC 4.2.1.59). Catalysed by 3-hydroxyacyl-[acyl-carrier-protein] dehydratase: X809_39720.
Step 5: Enoylglutaryl-[acp] methyl ester <=> Glutaryl-[acp] methyl ester. Enoylglutaryl-[acp] methyl ester + NADPH + H+ <=> Glutaryl-[acp] methyl ester + NADP+ (R10118, EC 1.3.1.10). Catalysed by enoyl-[acyl-carrier protein] reductase I: X809_00395.
Step 6: Glutaryl-[acp] methyl ester <=> 3-Ketopimeloyl-[acp] methyl ester. Glutaryl-[acp] methyl ester + Malonyl-[acyl-carrier protein] <=> 3-Ketopimeloyl-[acp] methyl ester + CO2 + Acyl-carrier protein (R10119, EC 2.3.1.179). Catalysed by 3-oxoacyl-[acyl-carrier-protein] synthase II: X809_09455, X809_10030.
Step 7: 3-Ketopimeloyl-[acp] methyl ester <=> 3-Hydroxypimeloyl-[acp] methyl ester. 3-Ketopimeloyl-[acp] methyl ester + NADPH + H+ <=> 3-Hydroxypimeloyl-[acp] methyl ester + NADP+ (R10120, EC 1.1.1.100). Catalysed by 3-oxoacyl-[acyl-carrier protein] reductase: X809_10020, X809_10545, X809_11400, X809_28075, X809_29745, fabG, X809_41355, X809_41395.
Step 8: 3-Hydroxypimeloyl-[acp] methyl ester <=> Enoylpimeloyl-[acp] methyl ester. 3-Hydroxypimeloyl-[acp] methyl ester <=> Enoylpimeloyl-[acp] methyl ester + H2O (R10121, EC 4.2.1.59). Catalysed by 3-hydroxyacyl-[acyl-carrier-protein] dehydratase: X809_39720.
Step 9: Enoylpimeloyl-[acp] methyl ester <=> Pimeloyl-[acyl-carrier protein] methyl ester. Enoylpimeloyl-[acp] methyl ester + NADPH + H+ <=> Pimeloyl-[acyl-carrier protein] methyl ester + NADP+ (R10122, EC 1.3.1.10). Catalysed by enoyl-[acyl-carrier protein] reductase I: X809_00395.
Step 10: Pimeloyl-[acyl-carrier protein] methyl ester <=> Pimeloyl-[acyl-carrier protein]. Reaction R09725. No gene is listed for this step.

Reaction sequence 56:
Step 1: L-Glutamine <=> Carbamoyl phosphate. 2 ATP + L-Glutamine + HCO3- + H2O <=> 2 ADP + Orthophosphate + L-Glutamate + Carbamoyl phosphate (R00575, EC 6.3.5.5). Catalysed by carbamoyl-phosphate synthase large subunit: X809_32560; carbamoyl-phosphate synthase small subunit: X809_32565.
Step 2: Carbamoyl phosphate <=> N-Carbamoyl-L-aspartate. Carbamoyl phosphate + L-Aspartate <=> Orthophosphate + N-Carbamoyl-L-aspartate (R01397, EC 2.1.3.2). Catalysed by aspartate carbamoyltransferase catalytic subunit: X809_32575.
Step 3: N-Carbamoyl-L-aspartate <=> (S)-Dihydroorotate. (S)-Dihydroorotate + H2O <=> N-Carbamoyl-L-aspartate (R01993, EC 3.5.2.3). Catalysed by dihydroorotase: X809_32570.
Step 4: (S)-Dihydroorotate <=> Orotate. (S)-Dihydroorotate + Quinone <=> Orotate + Hydroquinone (R01868, EC 1.3.5.2). Catalysed by dihydroorotate dehydrogenase: X809_09320. Alternatively: (S)-Dihydroorotate + NAD+ <=> Orotate + H+ + NADH (R01869, EC 1.3.1.14). Catalysed by dihydroorotate dehydrogenase electron transfer subunit: X809_41335; dihydroorotate dehydrogenase (NAD+) catalytic subunit: X809_41330.
Step 5: Orotate + 5-Phospho-alpha-D-ribose 1-diphosphate <=> Orotidine 5'-phosphate. Orotidine 5'-phosphate + Diphosphate <=> Orotate + 5-Phospho-alpha-D-ribose 1-diphosphate (R01870, EC 2.4.2.10). Catalysed by orotate phosphoribosyltransferase: X809_32550.
Step 6: Orotidine 5'-phosphate <=> UMP. Orotidine 5'-phosphate <=> UMP + CO2 (R00965, EC 4.1.1.23). Catalysed by orotidine-5'-phosphate decarboxylase: X809_32555.

Reaction sequence 57 (genes listed for only part of it):
Step 1: Uroporphyrinogen III <=> Precorrin 2. Reaction R03194 (X809_20535), as in step 1 of reaction sequence 49.
Step 2: Precorrin 2 <=> Precorrin 3A. S-Adenosyl-L-methionine + Precorrin 2 <=> S-Adenosyl-L-homocysteine + Precorrin 3A + H+ (R03948, EC 2.1.1.130). Catalysed by precorrin-2/cobalt-factor-2 C20-methyltransferase: X809_40220.
Step 3: Precorrin 3A <=> Precorrin 3B. Reaction R05217. No gene is listed for this step.
Step 4: Precorrin 3B <=> Precorrin 4. Reaction R05180. No gene is listed for this step.
Step 5: Precorrin 4 <=> Precorrin 5. S-Adenosyl-L-methionine + Precorrin 4 <=> S-Adenosyl-L-homocysteine + Precorrin 5 (R05181, EC 2.1.1.133). Catalysed by precorrin-4/cobalt-precorrin-4 C11-methyltransferase: X809_40215.
Step 6: Precorrin 5 <=> Precorrin 6X. Reaction R05219. No gene is listed for this step.
Step 7: Precorrin 6X <=> Precorrin 6Y. Precorrin 6Y + NADP+ <=> Precorrin 6X + NADPH + H+ (R05150, EC 1.3.1.54). Catalysed by precorrin-6A/cobalt-precorrin-6A reductase: X809_40240.
Step 8: Precorrin 6Y <=> Precorrin 8X. 2 S-Adenosyl-L-methionine + Precorrin 6Y <=> 2 S-Adenosyl-L-homocysteine + Precorrin 8X + CO2 (R05149, EC 2.1.1.132). Catalysed by precorrin-6B C5,15-methyltransferase / cobalt-precorrin-6B C5,C15-methyltransferase: X809_40225.
Step 9: Precorrin 8X <=> Hydrogenobyrinate (R05177, EC 5.4.99.61). Catalysed by precorrin-8X/cobalt-precorrin-8 methylmutase: X809_40235.
Step 10: Hydrogenobyrinate <=> Hydrogenobyrinate a,c diamide. Hydrogenobyrinate + 2 L-Glutamine + 2 ATP + 2 H2O <=> Hydrogenobyrinate a,c diamide + 2 Orthophosphate + 2 L-Glutamate + 2 ADP (R05224, EC 6.3.5.9). Catalysed by cobyrinic acid a,c-diamide synthase: X809_40205.
Step 11: Hydrogenobyrinate a,c diamide <=> Cob(II)yrinate a,c diamide. Reaction R05227. No gene is listed for this step.

Reaction sequence 58:
Step 1: Chorismate <=> Anthranilate. Chorismate + Ammonia <=> Anthranilate + Pyruvate + H2O (R00985, EC 4.1.3.27). Catalysed by anthranilate synthase component I: X809_30980. Alternatively: Chorismate + L-Glutamine <=> Anthranilate + Pyruvate + L-Glutamate (R00986, EC 4.1.3.27). Catalysed by anthranilate synthase component I: X809_30980.
Step 2: Anthranilate <=> N-(5-Phospho-D-ribosyl)anthranilate. N-(5-Phospho-D-ribosyl)anthranilate + Diphosphate <=> Anthranilate + 5-Phospho-alpha-D-ribose 1-diphosphate (R01073, EC 2.4.2.18). Catalysed by anthranilate phosphoribosyltransferase: X809_30975, X809_32125.
Step 3: N-(5-Phospho-D-ribosyl)anthranilate <=> 1-(2-Carboxyphenylamino)-1-deoxy-D-ribulose 5-phosphate (R03509, EC 5.3.1.24). Catalysed by phosphoribosylanthranilate isomerase: X809_30965.
Step 4: 1-(2-Carboxyphenylamino)-1-deoxy-D-ribulose 5-phosphate <=> Indoleglycerol phosphate. 1-(2-Carboxyphenylamino)-1-deoxy-D-ribulose 5-phosphate <=> Indoleglycerol phosphate + CO2 + H2O (R03508, EC 4.1.1.48). Catalysed by indole-3-glycerol phosphate synthase: X809_30970.
Step 5: Indoleglycerol phosphate <=> L-Tryptophan. L-Serine + Indoleglycerol phosphate <=> L-Tryptophan + D-Glyceraldehyde 3-phosphate + H2O (R02722, EC 4.2.1.20). Catalysed by tryptophan synthase alpha chain: X809_30955; tryptophan synthase beta chain: X809_30960.

Reaction sequence 59 (genes listed for only part of it):
Step 1: Oxaloacetate + Propanoyl-CoA <=> 2-Methylcitrate. 2-Methylcitrate + CoA <=> Propanoyl-CoA + Oxaloacetate + H2O (R00931, EC 2.3.3.5). Catalysed by 2-methylcitrate synthase: X809_08635.
Step 2: 2-Methylcitrate <=> 2-Methyl-trans-aconitate. Reaction R11263. No gene is listed for this step.
Step 3: 2-Methyl-trans-aconitate <=> (Z)-But-2-ene-1,2,3-tricarboxylate. Reaction R11264. No gene is listed for this step.
Step 4: (Z)-But-2-ene-1,2,3-tricarboxylate <=> (2S,3R)-3-Hydroxybutane-1,2,3-tricarboxylate. (2S,3R)-3-Hydroxybutane-1,2,3-tricarboxylate <=> (Z)-But-2-ene-1,2,3-tricarboxylate + H2O (R04425, EC 4.2.1.99). Catalysed by aconitate hydratase A / 2-methylisocitrate dehydratase: X809_03535.
Step 5: (2S,3R)-3-Hydroxybutane-1,2,3-tricarboxylate <=> Succinate. Reaction R00409. No gene is listed for this step.
Step 6: Succinate <=> Fumarate. Reaction R02164 (sdhA, sdhB, X809_36460), as in step 8 of reaction sequence 2.
Step 7: Fumarate <=> (S)-Malate. Reaction R01082 (X809_29460), as in step 9 of reaction sequence 2.
Step 8: (S)-Malate <=> Oxaloacetate. Reaction R00342 (X809_08645), as in step 10 of reaction sequence 2. Alternatively: Reaction R00361 (X809_41725), as in step 10 of reaction sequence 2.

Reaction sequence 60 (genes listed for only part of it):
Step 1: L-Methionine <=> S-Adenosyl-L-methionine. Reaction R00177 (X809_39655), as in step 1 of reaction sequence 6.
Step 2: S-Adenosyl-L-methionine <=> S-Adenosyl-L-homocysteine. Reaction R10404. No gene is listed for this step.
Step 3: S-Adenosyl-L-homocysteine <=> S-Ribosyl-L-homocysteine. S-Adenosyl-L-homocysteine + H2O <=> S-Ribosyl-L-homocysteine + Adenine (R00194, EC 3.2.2.9). Catalysed by adenosylhomocysteine nucleosidase: X809_34170.
Step 4: S-Ribosyl-L-homocysteine <=> L-Homocysteine. S-Ribosyl-L-homocysteine <=> (S)-4,5-Dihydroxypentane-2,3-dione + L-Homocysteine (R01291, EC 4.4.1.21). Catalysed by S-ribosylhomocysteine lyase: X809_02500.
Step 5: L-Homocysteine <=> L-Cystathionine. O-Acetyl-L-serine + L-Homocysteine <=> L-Cystathionine + Acetate (R10305, EC 2.5.1.134). Catalysed by cystathionine beta-synthase (O-acetyl-L-serine): X809_11375.
Step 6: L-Cystathionine <=> L-Cysteine. L-Cystathionine + H2O <=> L-Cysteine + Ammonia + 2-Oxobutanoate (R01001, EC 4.4.1.1). Catalysed by cystathionine gamma-lyase / homocysteine desulfhydrase: X809_11380.

Reaction sequence 61 (genes listed for only part of it):
Step 1: Chorismate <=> 3-[(1-Carboxyvinyl)oxy]benzoate. Chorismate <=> 3-[(1-Carboxyvinyl)oxy]benzoate + H2O (R10666, EC 4.2.1.151). Catalysed by chorismate dehydratase: X809_31015.
Step 2: 3-[(1-Carboxyvinyl)oxy]benzoate <=> 6-Amino-6-deoxyfutalosine. S-Adenosyl-L-methionine + 3-[(1-Carboxyvinyl)oxy]benzoate + H2O <=> 6-Amino-6-deoxyfutalosine + L-Methionine + HCO3- (R10667, EC 2.5.1.120). Catalysed by aminodeoxyfutalosine synthase: X809_36635.
Step 3: 6-Amino-6-deoxyfutalosine <=> Futalosine. Reaction R10695. No gene is listed for this step.
Step 4: Futalosine <=> Dehypoxanthine futalosine. Futalosine + H2O <=> Dehypoxanthine futalosine + Hypoxanthine (R08587, EC 3.2.2.26). Catalysed by futalosine hydrolase: X809_36560.
Step 5: Dehypoxanthine futalosine <=> Cyclic dehypoxanthine futalosine. Dehypoxanthine futalosine + S-Adenosyl-L-methionine <=> Cyclic dehypoxanthine futalosine + 5'-Deoxyadenosine + L-Methionine (R08588, EC 1.21.98.1). Catalysed by cyclic dehypoxanthinyl futalosine synthase: X809_07920.
Step 6: Cyclic dehypoxanthine futalosine <=> 1,4-Dihydroxy-6-naphthoate. Cyclic dehypoxanthine futalosine <=> 1,4-Dihydroxy-6-naphthoate + Glycerone (R08589, EC 4.1.99.29). Catalysed by 5,8-dihydroxy-2-naphthoate synthase: X809_36565.

Reaction sequence 62 (genes listed for only part of it):
Step 1: IMP <=> Xanthosine 5'-phosphate. Reaction R01130. No gene is listed for this step.
Step 2: Xanthosine 5'-phosphate <=> GMP. ATP + Xanthosine 5'-phosphate + Ammonia <=> AMP + Diphosphate + GMP (R01230, EC 6.3.5.2). Catalysed by GMP synthase (glutamine-hydrolysing): X809_03665. Alternatively: ATP + Xanthosine 5'-phosphate + L-Glutamine + H2O <=> AMP + Diphosphate + GMP + L-Glutamate (R01231, EC 6.3.5.2). Catalysed by GMP synthase (glutamine-hydrolysing): X809_03665.
Step 3: GMP <=> GDP. ATP + GMP <=> ADP + GDP (R00332, EC 2.7.4.8). Catalysed by guanylate kinase: X809_31845.
Step 4: GDP <=> GTP. ATP + GDP <=> ADP + GTP (R00330, EC 2.7.4.6). Catalysed by nucleoside-diphosphate kinase: X809_31005.

Reaction sequence 63 (genes listed for only part of it):
Step 1: Luteolin <=> Eriodictyol (R13069). Catalysed by flavone/flavonol reductase: X809_28335.
Step 2: Eriodictyol <=> 3-Hydroxyphloretin. Eriodictyol + NADH + H+ <=> 3-Hydroxyphloretin + NAD+ (R13072). Catalysed by flavanone/flavanol-cleaving reductase: X809_41125.
Step 3: 3-Hydroxyphloretin <=> 3,4-Dihydroxyphenylpropanoate + Phloroglucinol. Reaction R13082. No gene is listed for this step.
Step 4: New starting compound: Apigenin <=> Naringenin (R13066). Catalysed by flavone/flavonol reductase: X809_28335.
Step 5: Naringenin <=> Phloretin. Naringenin + NADH + H+ <=> Phloretin + NAD+ (R13073). Catalysed by flavanone/flavanol-cleaving reductase: X809_41125.
Step 6: Phloretin <=> Phloretate + Phloroglucinol. Reaction R02901. No gene is listed for this step.

Reaction sequence 64 (genes listed for only part of it):
Step 1: AMP <=> IMP. Reaction R00181. No gene is listed for this step.
Step 2: IMP <=> Inosine. IMP + H2O <=> Inosine + Orthophosphate (R01126, EC 3.1.3.5). Catalysed by 5'-nucleotidase: X809_08450; 5'-nucleotidase / UDP-sugar diphosphatase: X809_05540.
Step 3: From the substrate of step 1: AMP <=> Adenosine. AMP + H2O <=> Adenosine + Orthophosphate (R00183, EC 3.1.3.5). Catalysed by 5'-nucleotidase: X809_08450; 5'-nucleotidase / UDP-sugar diphosphatase: X809_05540.
Step 4: Adenosine <=> Inosine. Adenosine + H2O <=> Inosine + Ammonia (R01560, EC 3.5.4.4). Catalysed by purine-nucleoside/S-methyl-5'-thioadenosine phosphorylase / adenosine deaminase: X809_32635.
Step 5: Inosine <=> Hypoxanthine. Inosine + Orthophosphate <=> Hypoxanthine + alpha-D-Ribose 1-phosphate (R01863, EC 2.4.2.1). Catalysed by purine-nucleoside phosphorylase: X809_31325; purine-nucleoside phosphorylase: X809_37820; purine-nucleoside/S-methyl-5'-thioadenosine phosphorylase / adenosine deaminase: X809_32635; purine/pyrimidine-nucleoside phosphorylase: X809_07015.
Step 6: Hypoxanthine <=> Xanthine. Reaction R01768 or R01769. No gene is listed for this step.
Step 7: Xanthine <=> Urate. Reaction R02103 or R02107. No gene is listed for this step.

Reaction sequence 65 (genes listed for only part of it):
Step 1: D-Glucose 1-phosphate <=> CDP-glucose. CTP + D-Glucose 1-phosphate <=> Diphosphate + CDP-glucose (R00956, EC 2.7.7.33). Catalysed by glucose-1-phosphate cytidylyltransferase: X809_39495.
Step 2: CDP-glucose <=> CDP-4-dehydro-6-deoxy-D-glucose. CDP-glucose <=> CDP-4-dehydro-6-deoxy-D-glucose + H2O (R02426, EC 4.2.1.45). Catalysed by CDP-glucose 4,6-dehydratase: X809_24810.
Step 3: CDP-4-dehydro-6-deoxy-D-glucose <=> CDP-4-dehydro-3,6-dideoxy-D-glucose. CDP-4-dehydro-3,6-dideoxy-D-glucose + NAD+ + H2O <=> CDP-4-dehydro-6-deoxy-D-glucose + NADH + H+ (R03391, EC 1.17.1.1). Catalysed by CDP-4-dehydro-6-deoxyglucose reductase, E1: X809_39490. Alternatively: CDP-4-dehydro-3,6-dideoxy-D-glucose + NADP+ + H2O <=> CDP-4-dehydro-6-deoxy-D-glucose + NADPH + H+ (R03392, EC 1.17.1.1). Catalysed by CDP-4-dehydro-6-deoxyglucose reductase, E1: X809_39490.
Step 4: CDP-4-dehydro-3,6-dideoxy-D-glucose <=> CDP-abequose. Reaction R08711. No gene is listed for this step.

Reaction sequence 66:
Step 1: Chorismate <=> Prephenate (R01715, EC 5.4.99.5). Catalysed by chorismate mutase: X809_30985; chorismate mutase: X809_35400; 3-deoxy-7-phosphoheptulonate synthase / chorismate mutase: X809_05275.
Step 2: Prephenate <=> Phenylpyruvate. Prephenate <=> Phenylpyruvate + H2O + CO2 (R01373, EC 4.2.1.51). Catalysed by prephenate dehydratase: X809_35385.
Step 3: Phenylpyruvate <=> L-Phenylalanine. L-Phenylalanine + 2-Oxoglutarate <=> Phenylpyruvate + L-Glutamate (R00694, EC 2.6.1.9). Catalysed by histidinol-phosphate aminotransferase: X809_30950.

Reaction sequence 67:
Step 1: Chorismate <=> Prephenate. Reaction R01715 (X809_30985, X809_35400, X809_05275), as in step 1 of reaction sequence 66.
Step 2: Prephenate <=> 3-(4-Hydroxyphenyl)pyruvate. Prephenate + NAD+ <=> 3-(4-Hydroxyphenyl)pyruvate + CO2 + NADH + H+ (R01728, EC 1.3.1.12). Catalysed by prephenate dehydrogenase: X809_30945.
Step 3: 3-(4-Hydroxyphenyl)pyruvate <=> L-Tyrosine. L-Tyrosine + 2-Oxoglutarate <=> 3-(4-Hydroxyphenyl)pyruvate + L-Glutamate (R00734, EC 2.6.1.9). Catalysed by histidinol-phosphate aminotransferase: X809_30950.

Reaction sequence 68 (genes listed for only part of it):
Step 1: L-Methionine <=> S-Adenosyl-L-methionine. Reaction R00177 (X809_39655), as in step 1 of reaction sequence 6.
Step 2: S-Adenosyl-L-methionine <=> S-Adenosyl-L-homocysteine. S-Adenosyl-L-methionine + DNA cytosine <=> S-Adenosyl-L-homocysteine + 5-Methylcytosine in DNA (R04858, EC 2.1.1.37). Catalysed by DNA (cytosine-5)-methyltransferase 1: X809_41810.
Step 3: S-Adenosyl-L-homocysteine <=> L-Homocysteine. S-Adenosyl-L-homocysteine + H2O <=> Adenosine + L-Homocysteine (R00192, EC 3.13.2.1). Catalysed by adenosylhomocysteinase: X809_32725.
Step 4: L-Serine + L-Homocysteine <=> L-Cystathionine. Reaction R01290. No gene is listed for this step.

Reaction sequence 69 (genes listed for only part of it):
Step 1: UMP <=> UDP. ATP + UMP <=> ADP + UDP (R00158, EC 2.7.4.22). Catalysed by uridylate kinase: pyrH (X809_10370).
Step 2: UDP <=> UTP. ATP + UDP <=> ADP + UTP (R00156, EC 2.7.4.6). Catalysed by nucleoside-diphosphate kinase: X809_31005.
Step 3: UTP <=> CTP. Reaction R00571 or R00573. No gene is listed for this step.
Step 4: CTP <=> CDP. ATP + CDP <=> ADP + CTP (R00570, EC 2.7.4.6). Catalysed by nucleoside-diphosphate kinase: X809_31005.

Reaction sequence 70 (genes listed for only part of it):
Step 1: Sulfate <=> Adenylyl sulfate. ATP + Sulfate <=> Diphosphate + Adenylyl sulfate (R00529, EC 2.7.7.4). Catalysed by sulfate adenylyltransferase: sat (X809_38455).
Step 2: Adenylyl sulfate <=> 3'-Phosphoadenylyl sulfate. ATP + Adenylyl sulfate <=> ADP + 3'-Phosphoadenylyl sulfate (R00509, EC 2.7.1.25). Catalysed by adenylylsulfate kinase: X809_29355.
Step 3: 3'-Phosphoadenylyl sulfate <=> Sulfite. Thioredoxin + 3'-Phosphoadenylyl sulfate <=> Thioredoxin disulfide + Sulfite + Adenosine 3',5'-bisphosphate (R02021, EC 1.8.4.8). Catalysed by phosphoadenosine phosphosulfate reductase: X809_38460.
Step 4: Sulfite <=> Hydrogen sulfide. Reaction R00858 or R00859. No gene is listed for this step.

Reaction sequence 71 (genes listed for only part of it):
Step 1: Pyruvate <=> (R)-2-Methylmalate. Reaction R07399. No gene is listed for this step.
Step 2: (R)-2-Methylmalate <=> 2-Methylmaleate. (R)-2-Methylmalate <=> 2-Methylmaleate + H2O (R03896, EC 4.2.1.35). Catalysed by 3-isopropylmalate/(R)-2-methylmalate dehydratase large subunit: X809_30555; 3-isopropylmalate/(R)-2-methylmalate dehydratase small subunit: X809_30550.
Step 3: 2-Methylmaleate <=> D-erythro-3-Methylmalate. 2-Methylmaleate + H2O <=> D-erythro-3-Methylmalate (R03898, EC 4.2.1.35). Catalysed by 3-isopropylmalate/(R)-2-methylmalate dehydratase large subunit: X809_30555; 3-isopropylmalate/(R)-2-methylmalate dehydratase small subunit: X809_30550.
Step 4: D-erythro-3-Methylmalate <=> 2-Oxobutanoate. 2-Oxobutanoate + CO2 + NADH + H+ <=> D-erythro-3-Methylmalate + NAD+ (R00994, EC 1.1.1.85). Catalysed by 3-isopropylmalate dehydrogenase: X809_07745.

Reaction sequence 72 (genes listed for only part of it):
Step 1: D-Fructose 6-phosphate <=> D-Mannose 6-phosphate. D-Mannose 6-phosphate <=> D-Fructose 6-phosphate (R00772, EC 5.3.1.8). Catalysed by mannose-6-phosphate isomerase: X809_07640.
Step 2: D-Mannose 6-phosphate <=> D-Mannose 1-phosphate. Reaction R01818. No gene is listed for this step.
Step 3: D-Mannose 1-phosphate <=> GDP-mannose. GTP + D-Mannose 1-phosphate <=> Diphosphate + GDP-mannose (R00885, EC 2.7.7.13). Catalysed by mannose-1-phosphate guanylyltransferase: X809_05880, X809_11890, X809_35740.
Step 4: GDP-mannose <=> GDP-4-dehydro-6-deoxy-D-mannose. Reaction R00888 (X809_05925), as in step 1 of reaction sequence 48.
Step 5: GDP-4-dehydro-6-deoxy-D-mannose <=> GDP-4-amino-4,6-dideoxy-alpha-D-mannose. Reaction R10460. No gene is listed for this step.

Reaction sequence 73:
Step 1: Starch <=> D-Glucose 1-phosphate. Starch + Orthophosphate <=> Amylose + D-Glucose 1-phosphate (R02111, EC 2.4.1.1). Catalysed by glycogen phosphorylase: X809_11165; pullulanase: X809_34910.
Step 2: D-Glucose 1-phosphate <=> D-Glucose 6-phosphate (R08639, EC 5.4.2.2). Catalysed by phosphoglucomutase: X809_39715.

Reaction sequence 74 (genes listed for only part of it):
Step 1: GMP <=> Guanosine. GMP + H2O <=> Guanosine + Orthophosphate (R01227, EC 3.1.3.5). Catalysed by 5'-nucleotidase: X809_08450; 5'-nucleotidase / UDP-sugar diphosphatase: X809_05540.
Step 2: Guanosine <=> Guanine. Guanosine + Orthophosphate <=> Guanine + alpha-D-Ribose 1-phosphate (R02147, EC 2.4.2.1). Catalysed by purine-nucleoside phosphorylase: X809_31325; purine-nucleoside phosphorylase: X809_37820; purine-nucleoside/S-methyl-5'-thioadenosine phosphorylase / adenosine deaminase: X809_32635; purine/pyrimidine-nucleoside phosphorylase: X809_07015.
Step 3: Guanine <=> Xanthine. Reaction R01676. No gene is listed for this step.
Step 4: Xanthine <=> Urate. Reaction R02103 or R02107. No gene is listed for this step.

Further reactions:
  3-Oxohexanoyl-CoA <=> Butanoyl-CoA + Acetyl-CoA. Acetyl-CoA + Butanoyl-CoA <=> CoA + 3-Oxohexanoyl-CoA (R01177, EC 2.3.1.9). Catalysed by acetyl-CoA C-acetyltransferase: X809_06085.
  Acetoacetyl-CoA <=> Acetyl-CoA. 2 Acetyl-CoA <=> CoA + Acetoacetyl-CoA (R00238, EC 2.3.1.9). Catalysed by acetyl-CoA C-acetyltransferase: X809_06085.
  Propenoyl-CoA <=> Propanoyl-CoA. Propanoyl-CoA + NADP+ <=> Propenoyl-CoA + NADPH + H+ (R00919, EC 1.3.1.-). Catalysed by acrylyl-CoA reductase (NADPH): X809_40665.
  Catechol <=> 2-Hydroxymuconate semialdehyde. Catechol + Oxygen <=> 2-Hydroxymuconate semialdehyde (R00816, EC 1.13.11.2). Catalysed by catechol 2,3-dioxygenase: X809_29390.
  2-Hydroxymuconate <=> gamma-Oxalocrotonate (R03966, EC 5.3.2.6). Catalysed by 4-oxalocrotonate tautomerase: X809_34300.
  Acetaldehyde <=> Acetyl-CoA. Acetaldehyde + CoA + NAD+ <=> Acetyl-CoA + NADH + H+ (R00228, EC 1.2.1.10). Catalysed by acetaldehyde dehydrogenase / alcohol dehydrogenase: X809_31630.
  4-Methylcatechol <=> 2-Hydroxy-5-methyl-cis,cis-muconic semialdehyde. 4-Methylcatechol + Oxygen <=> 2-Hydroxy-5-methyl-cis,cis-muconic semialdehyde (R05295, EC 1.13.11.2). Catalysed by catechol 2,3-dioxygenase: X809_29390.
  2-Hydroxy-5-methyl-cis,cis-muconate <=> 2-Oxo-5-methyl-cis-muconate (R05389, EC 5.3.2.6). Catalysed by 4-oxalocrotonate tautomerase: X809_34300.
  2-Oxoglutarate <=> L-Glutamate. L-Glutamate + NADP+ + H2O <=> 2-Oxoglutarate + Ammonia + NADPH + H+ (R00248, EC 1.4.1.13, 1.4.1.4). Catalysed by glutamate dehydrogenase (NADP+): X809_34310; glutamate synthase (NADPH) small chain: X809_29925.
  D-Fructose 1,6-bisphosphate <=> D-Fructose 6-phosphate. D-Fructose 1,6-bisphosphate + H2O <=> D-Fructose 6-phosphate + Orthophosphate (R00762, EC 3.1.3.11). Catalysed by fructose-1,6-bisphosphatase II: glpX (X809_11740).
  trans-Anhydromevalonate 5-phosphate <=> Isopentenyl phosphate. trans-Anhydromevalonate 5-phosphate <=> Isopentenyl phosphate + CO2 (R12895, EC 4.1.1.126). Catalysed by flavin prenyltransferase: X809_01710, X809_31020.
  D-Fructose 6-phosphate <=> D-Fructose 1,6-bisphosphate. ATP + D-Fructose 6-phosphate <=> ADP + D-Fructose 1,6-bisphosphate (R00756, EC 2.7.1.11). Catalysed by 6-phosphofructokinase 1: X809_09205.
  L-2-Aminoadipate <=> 2-Oxoadipate. L-2-Aminoadipate + 2-Oxoglutarate <=> 2-Oxoadipate + L-Glutamate (R01939, EC 2.6.1.39). Catalysed by 2-aminoadipate transaminase: X809_08020, X809_32835.
  D-Glycerate <=> 2-Phospho-D-glycerate. D-Glycerate + ATP <=> 2-Phospho-D-glycerate + ADP (R08572, EC 2.7.1.165). Catalysed by glycerate 2-kinase: X809_41605.
  2-Phosphoglycolate <=> Glycolate. 2-Phosphoglycolate + H2O <=> Glycolate + Orthophosphate (R01334, EC 3.1.3.18). Catalysed by phosphoglycolate phosphatase: X809_08500, X809_35030.
  Glyoxylate + L-Glutamate <=> 2-Oxoglutarate + Glycine. Glycine + 2-Oxoglutarate <=> Glyoxylate + L-Glutamate (R00372, EC 2.6.1.-). Catalysed by 2-aminoadipate transaminase: X809_08020, X809_32835.
  Glyoxylate <=> Glycine. L-Alanine + Glyoxylate <=> Pyruvate + Glycine (R00369, EC 2.6.1.-). Catalysed by 2-aminoadipate transaminase: X809_08020, X809_32835.
  Uridine <=> alpha-D-Ribose 1-phosphate. Uridine + Orthophosphate <=> Uracil + alpha-D-Ribose 1-phosphate (R01876, EC 2.4.2.2). Catalysed by pyrimidine-nucleoside phosphorylase: deoA (X809_37815); purine/pyrimidine-nucleoside phosphorylase: X809_07015.
  Demethylmenaquinol <=> Menaquinol. Demethylmenaquinol + S-Adenosyl-L-methionine <=> Menaquinol + S-Adenosyl-L-homocysteine (R09736, EC 2.1.1.163). Catalysed by demethylmenaquinone methyltransferase / 2-methoxy-6-polyprenyl-1,4-benzoquinol methylase: X809_31030.
  4-Hydroxybenzoate + all-trans-Polyprenyl diphosphate <=> 4-Hydroxy-3-polyprenylbenzoate. all-trans-Polyprenyl diphosphate + 4-Hydroxybenzoate <=> 4-Hydroxy-3-polyprenylbenzoate + Diphosphate (R05000, EC 2.5.1.39). Catalysed by 4-hydroxybenzoate polyprenyltransferase: X809_31025.
  4-Hydroxy-3-polyprenylbenzoate <=> 2-Polyprenylphenol. 2-Polyprenylphenol + CO2 <=> 4-Hydroxy-3-polyprenylbenzoate (R04985, EC 4.1.1.98). Catalysed by flavin prenyltransferase: X809_01710, X809_31020.
  2-Methoxy-6-all-trans-polyprenyl-1,4-benzoquinol <=> 5-Methoxy-2-methyl-3-(all-trans-polyprenyl)benzene-1,4-diol. S-Adenosyl-L-methionine + 2-Methoxy-6-all-trans-polyprenyl-1,4-benzoquinol <=> S-Adenosyl-L-homocysteine + 5-Methoxy-2-methyl-3-(all-trans-polyprenyl)benzene-1,4-diol (R09737, EC 2.1.1.201). Catalysed by demethylmenaquinone methyltransferase / 2-methoxy-6-polyprenyl-1,4-benzoquinol methylase: X809_31030.
  UDP-glucose <=> UDP-glucuronate. UDP-glucose + H2O + 2 NAD+ <=> UDP-glucuronate + 2 NADH + 2 H+ (R00286, EC 1.1.1.22). Catalysed by UDPglucose 6-dehydrogenase: X809_05865, X809_05955.
  Xylitol <=> D-Xylulose. Xylitol + NAD+ <=> D-Xylulose + NADH + H+ (R01896, EC 1.1.1.14, 1.1.1.9). Catalysed by L-iditol 2-dehydrogenase: X809_29035; D-xylulose reductase: X809_28040.
  D-Xylulose <=> D-Xylulose 5-phosphate. ATP + D-Xylulose <=> ADP + D-Xylulose 5-phosphate (R01639, EC 2.7.1.17). Catalysed by xylulokinase: X809_37430.
  trans-Cinnamate <=> cis-3-(3-Carboxyethenyl)-3,5-cyclohexadiene-1,2-diol. trans-Cinnamate + Oxygen + NADH + H+ <=> cis-3-(3-Carboxyethenyl)-3,5-cyclohexadiene-1,2-diol + NAD+ (R06783, EC 1.14.12.19). Catalysed by 3-phenylpropionate/trans-cinnamate dioxygenase ferredoxin reductase component: X809_40900.
  (3S)-3-Hydroxyadipyl-CoA <=> 3-Oxoadipyl-CoA. (3S)-3-Hydroxyadipyl-CoA + NAD+ <=> 3-Oxoadipyl-CoA + NADH + H+ (R06941, EC 1.1.1.157). Catalysed by 3-hydroxybutyryl-CoA dehydrogenase: X809_30800.
  3,4-Dihydroxy-L-phenylalanine <=> 4,5-seco-Dopa. 3,4-Dihydroxy-L-phenylalanine + Oxygen <=> 4,5-seco-Dopa (R08836, EC 1.13.11.-). Catalysed by 4,5-DOPA dioxygenase extradiol: X809_03965.
  Glycine <=> Iminoglycine. Glycine + Oxygen <=> Iminoglycine + Hydrogen peroxide (R07463, EC 1.4.3.19). Catalysed by glycine oxidase: X809_29995.
  L-Leucine <=> 4-Methyl-2-oxopentanoate. L-Leucine + 2-Oxoglutarate <=> 4-Methyl-2-oxopentanoate + L-Glutamate (R01090, EC 2.6.1.42). Catalysed by branched-chain amino acid aminotransferase: X809_35380.
  4-Methyl-2-oxopentanoate + Thiamin diphosphate <=> 3-Methyl-1-hydroxybutyl-ThPP + CO2 (R07601, EC 1.2.4.4). Catalysed by 2-oxoisovalerate dehydrogenase E1 component subunit alpha: X809_31380; 2-oxoisovalerate dehydrogenase E1 component subunit beta: X809_31375.
  3-Methyl-1-hydroxybutyl-ThPP + Enzyme N6-(lipoyl)lysine <=> [Dihydrolipoyllysine-residue (2-methylpropanoyl)transferase] S-(3-methylbutanoyl)dihydrolipoyllysine + Thiamin diphosphate (R07602, EC 1.2.4.4). Catalysed by 2-oxoisovalerate dehydrogenase E1 component subunit alpha: X809_31380; 2-oxoisovalerate dehydrogenase E1 component subunit beta: X809_31375.
  [Dihydrolipoyllysine-residue (2-methylpropanoyl)transferase] S-(3-methylbutanoyl)dihydrolipoyllysine <=> 3-Methylbutanoyl-CoA + Enzyme N6-(dihydrolipoyl)lysine. 3-Methylbutanoyl-CoA + Enzyme N6-(dihydrolipoyl)lysine <=> CoA + [Dihydrolipoyllysine-residue (2-methylpropanoyl)transferase] S-(3-methylbutanoyl)dihydrolipoyllysine (R04097, EC 2.3.1.168). Catalysed by 2-oxoisovalerate dehydrogenase E2 component (dihydrolipoyl transacylase): X809_31370.
  Anthraniloyl-CoA <=> 2-Methylquinolin-4-ol. Anthraniloyl-CoA + 2 Malonyl-CoA <=> 2-Methylquinolin-4-ol + 3 CO2 + 3 CoA (R12049, EC 2.3.1.-). Catalysed by acyl carrier protein: X809_10025.
  Indoleglycerol phosphate <=> Indole. Indoleglycerol phosphate <=> Indole + D-Glyceraldehyde 3-phosphate (R02340, EC 4.2.1.20). Catalysed by tryptophan synthase alpha chain: X809_30955; tryptophan synthase beta chain: X809_30960.
  Nitrogen <=> Ammonia. 16 ATP + Nitrogen + 8 Reduced ferredoxin + 8 H+ + 16 H2O <=> 16 Orthophosphate + 16 ADP + 8 Oxidized ferredoxin + 2 Ammonia + Hydrogen (R05185, EC 1.18.6.1). Catalysed by nitrogenase molybdenum-iron protein alpha chain: X809_05010; nitrogenase iron protein NifH: nifH (X809_05005); nitrogenase molybdenum-iron protein beta chain: X809_05015.
  Acetate <=> Acetyl-CoA. ATP + Acetate + CoA <=> AMP + Diphosphate + Acetyl-CoA (R00235, EC 6.2.1.1). Catalysed by acetyl-CoA synthetase: X809_12325, X809_31990.
  CO2 <=> Formate. CO2 + Hydrogen <=> Formate (R12754, EC 1.17.98.5). Catalysed by formate dehydrogenase (hydrogenase) / hydrogen-dependent carbon dioxide reductase: X809_30625; iron hydrogenase HydA2: X809_30635.
  5,10-Methylenetetrahydrofolate <=> 5-Methyltetrahydrofolate. 5-Methyltetrahydrofolate + NAD+ <=> 5,10-Methylenetetrahydrofolate + NADH + H+ (R07168, EC 1.5.1.54). Catalysed by methionine synthase / methylenetetrahydrofolate reductase (NADH): X809_31860.
  2-Oxo-3-hydroxy-4-phosphobutanoate <=> O-Phospho-4-hydroxy-L-threonine. O-Phospho-4-hydroxy-L-threonine + 2-Oxoglutarate <=> 2-Oxo-3-hydroxy-4-phosphobutanoate + L-Glutamate (R05085, EC 2.6.1.52). Catalysed by phosphoserine aminotransferase: X809_07990.
  L-2,3-Diaminopropanoate + Citrate <=> 2-[(L-Alanin-3-ylcarbamoyl)methyl]-2-hydroxybutanedioate. ATP + L-2,3-Diaminopropanoate + Citrate <=> AMP + Diphosphate + 2-[(L-Alanin-3-ylcarbamoyl)methyl]-2-hydroxybutanedioate (R12308, EC 6.3.2.54). Catalysed by L-2,3-diaminopropanoate---citrate ligase: X809_04485.
  2-[(2-Aminoethylcarbamoyl)methyl]-2-hydroxybutanedioate <=> 2-[(L-Alanin-3-ylcarbamoyl)methyl]-3-(2-aminoethylcarbamoyl)-2-hydroxypropanoate. ATP + 2-[(2-Aminoethylcarbamoyl)methyl]-2-hydroxybutanedioate + L-2,3-Diaminopropanoate <=> AMP + Diphosphate + 2-[(L-Alanin-3-ylcarbamoyl)methyl]-3-(2-aminoethylcarbamoyl)-2-hydroxypropanoate (R12311, EC 6.3.2.55). Catalysed by 2-[(L-alanin-3-ylcarbamoyl)methyl]-3-(2-aminoethylcarbamoyl)-2-hydroxypropanoate/diaminobutyryl-citryl-ethanolamine synthase: X809_04490.
  2-[(L-Alanin-3-ylcarbamoyl)methyl]-3-(2-aminoethylcarbamoyl)-2-hydroxypropanoate <=> Staphyloferrin B. ATP + 2-[(L-Alanin-3-ylcarbamoyl)methyl]-3-(2-aminoethylcarbamoyl)-2-hydroxypropanoate + 2-Oxoglutarate <=> AMP + Diphosphate + Staphyloferrin B (R12312, EC 6.3.2.56). Catalysed by staphyloferrin B/achromobactin synthase: X809_04505.

This pathway is Metabolic pathways - Paenibacillus polymyxa CR1.
KEGG pathway ppol01100
